Amino sugar and nucleotide sugar metabolism in Yersinia pestis (strain D182038)
Subsystem of Path2Models BMID000000141263, a genome-scale metabolic model of Yersinia pestis (strain D182038). It holds 49 reactions and 46 genes.
The model assigns no subsystems; reactions are grouped by the KEGG pathway of their KEGG reaction, so a group may be only a fragment of its pathway. Arrows are two-way because the pipeline did not curate directions.

1. GDP-L-fucose:NADP+ 4-oxidoreductase (3,5-epimerizing), EC 1.1.1.271
   H(+) + GDP-4-dehydro-6-deoxy-alpha-D-mannose(2-) + NADPH ⇌ GDP-beta-L-fucose(2-) + NADP(+)  (intracellular)
   Genes: YPD8_2712
   KEGG R05692

2. UDP-N-acetylmuramate:NADP+ oxidoreductase, EC 1.1.1.158
   H(+) + UDP-N-acetyl-3-O-(1-carboxylatovinyl)-alpha-D-glucosamine + NADPH ⇌ NADP(+) + UDP-N-acetyl-alpha-D-muramate  (intracellular)
   Genes: YPD8_3311
   KEGG R03192

3. R04265, EC 1.1.1.342
   H(+) + CDP-4-dehydro-3,6-dideoxy-D-glucose(2-) + NADPH ⇌ NADP(+) + CDP-3,6-dideoxy-D-glucose(2-)  (intracellular)
   Genes: YPD8_2720
   KEGG R04265

4. CDP-4-dehydro-3,6-dideoxy-D-glucose:NADP+ 3-oxydoreductase, EC 1.17.1.1
   H(+) + CDP-4-dehydro-6-deoxy-D-glucose(2-) + NADPH ⇌ CDP-4-dehydro-3,6-dideoxy-D-glucose(2-) + H2O + NADP(+)  (intracellular)
   Genes: YPD8_2721 or YPD8_2724
   KEGG R03392

5. CDP-4-dehydro-3,6-dideoxy-D-glucose:NAD+ 3-oxydoreductase, EC 1.17.1.1
   H(+) + NADH(2-) + CDP-4-dehydro-6-deoxy-D-glucose(2-) ⇌ CDP-4-dehydro-3,6-dideoxy-D-glucose(2-) + H2O + NAD(+)  (intracellular)
   Genes: YPD8_2721 or YPD8_2724
   KEGG R03391

6. UDP-glucose:NAD+ 6-oxidoreductase, EC 1.1.1.22
   H2O + UDP-D-glucose(2-) + 2 NAD(+) ⇌ 3 H(+) + 2 NADH(2-) + UDP-alpha-D-glucuronate(3-)  (intracellular)
   Genes: YPD8_1637
   KEGG R00286

7. UDP-N-acetyl-D-mannosamine:NAD+ 1-oxidoreductase, EC 1.1.1.336
   H2O + 2 NAD(+) + UDP-N-acetyl-alpha-D-mannosamine ⇌ 3 H(+) + 2 NADH(2-) + UDP-N-acetyl-alpha-D-mannosaminouronate  (intracellular)
   Genes: YPD8_3409
   KEGG R03317

8. UDP-N-acetylmuramate:NADP+ oxidoreductase, EC 1.1.1.158
   H(+) + NADH(2-) + UDP-N-acetyl-3-O-(1-carboxylatovinyl)-alpha-D-glucosamine ⇌ UDP-N-acetyl-alpha-D-muramate + NAD(+)  (intracellular)
   Genes: YPD8_3311
   KEGG R03191

9. R07658, EC 1.1.1.305
   NAD(+) + UDP-alpha-D-glucuronate(3-) ⇌ NADH(2-) + CO(2) + UDP-beta-L-threo-pentopyranos-4-ulose(2-)  (intracellular)
   Genes: YPD8_1513
   KEGG R07658

10. R07659, EC 2.6.1.87
   UDP-4-amino-4-deoxy-beta-L-arabinose + 2-oxoglutarate ⇌ UDP-beta-L-threo-pentopyranos-4-ulose(2-) + L-glutamate  (intracellular)
   Genes: YPD8_1515
   KEGG R07659

11. L-glutamine:D-fructose-6-phosphate isomerase (deaminating), EC 2.6.1.16
   L-glutamine zwitterion + beta-D-fructofuranose 6-phosphate(2-) ⇌ 2-ammonio-2-deoxy-D-glucopyranose 6-phosphate(1-) + L-glutamate  (intracellular)
   Genes: YPD8_3631 or YPD8_2102 or YPD8_2298
   KEGG R00768

12. D-glucosamine-6-phosphate aminohydrolase (ketol isomerizing), EC 3.5.99.6
   H2O + 2-ammonio-2-deoxy-D-glucopyranose 6-phosphate(1-) ⇌ NH4(+) + beta-D-fructofuranose 6-phosphate(2-)  (intracellular)
   Genes: YPD8_2298 or YPD8_2102 or YPD8_3631
   KEGG R00765

13. ATP:D-fructose 6-phosphotransferase, EC 2.7.1.1, 2.7.1.4
   H(+) + ADP + beta-D-fructofuranose 6-phosphate(2-) ⇌ beta-D-fructofuranose + ATP  (intracellular)
   Genes: YPD8_2806
   KEGG R00760, R00867

14. D-mannose-6-phosphate aldose-ketose-isomerase, EC 5.3.1.8
   beta-D-fructofuranose 6-phosphate(2-) ⇌ D-mannopyranose 6-phosphate(2-)  (intracellular)
   Genes: YPD8_1380
   KEGG R00772, R01819

15. Protein-N(pai)-phosphohistidine:sugar N(pai)-phosphotransferase, EC 2.7.1.69
   2 H(+) + D-mannopyranose 6-phosphate(2-) + Protein histidine ⇌ D-mannopyranose + Protein N(pi)-phospho-L-histidine  (intracellular)
   Genes: YPD8_1998 or YPD8_1999 or YPD8_2000
   KEGG R02630

16. Protein-N(pai)-phosphohistidine:sugar N(pai)-phosphotransferase, EC 2.7.1.69
   2 H(+) + alpha-D-glucose 6-phosphate(2-) + Protein histidine ⇌ D-glucopyranose + Protein N(pi)-phospho-L-histidine  (intracellular)
   Genes: YPD8_2122 or YPD8_2618
   KEGG R02738

17. Protein-N(pai)-phosphohistidine:sugar N(pai)-phosphotransferase, EC 2.7.1.69
   2 H(+) + N-acetyl-beta-muramate 6-phosphate + Protein histidine ⇌ N-acetylmuramate + Protein N(pi)-phospho-L-histidine  (intracellular)
   Genes: YPD8_2618
   KEGG R08559

18. Protein-N(pai)-phosphohistidine:sugar N(pai)-phosphotransferase, EC 2.7.1.69
   2 H(+) + N-acetyl-D-glucosamine 6-phosphate + Protein histidine ⇌ N-acetyl-D-glucosamine + Protein N(pi)-phospho-L-histidine  (intracellular)
   Genes: YPD8_2299
   KEGG R05199

19. chitobiose N-acetylglucosaminohydrolase, EC 3.2.1.52
   N,N'-diacetylchitobiose + H2O ⇌ 2 N-acetyl-D-glucosamine  (intracellular)
   Genes: YPD8_2115 or YPD8_2304
   KEGG R00022, R06141

20. ATP:D-mannose 6-phosphotransferase, EC 2.7.1.1, 2.7.1.7
   H(+) + D-mannopyranose 6-phosphate(2-) + ADP ⇌ D-mannopyranose + ATP  (intracellular)
   Genes: YPD8_1998 or YPD8_1999 or YPD8_2000
   KEGG R01326

21. D-mannose 6-phosphate 1,6-phosphomutase, EC 5.4.2.8
   alpha-D-mannose 1-phosphate(2-) ⇌ D-mannopyranose 6-phosphate(2-)  (intracellular)
   Genes: YPD8_2218 or YPD8_2709
   KEGG R01818

22. N-Acetyl-D-glucosamine-6-phosphate amidohydrolase, EC 3.5.1.25
   H2O + N-acetyl-D-glucosamine 6-phosphate ⇌ acetate + 2-ammonio-2-deoxy-D-glucopyranose 6-phosphate(1-)  (intracellular)
   Genes: YPD8_2297
   KEGG R02059

23. D-Glucosamine 1-phosphate 1,6-phosphomutase, EC 5.4.2.10, 5.4.2.2
   alpha-D-glucosamine 1-phosphate(1-) ⇌ 2-ammonio-2-deoxy-D-glucopyranose 6-phosphate(1-)  (intracellular)
   Genes: YPD8_3076
   KEGG R02060

24. acetyl-CoA:D-glucosamine-6-phosphate N-acetyltransferase, EC 2.3.1.4
   H(+) + CoA + N-acetyl-D-glucosamine 6-phosphate ⇌ acetyl-CoA(4-) + 2-ammonio-2-deoxy-D-glucopyranose 6-phosphate(1-)  (intracellular)
   Genes: YPD8_2297
   KEGG R02058

25. Acetyl-CoA:D-glucosamine-1-phosphate N-acetyltransferase, EC 2.3.1.157
   H(+) + CoA + N-acetyl-alpha-D-glucosamine 1-phosphate(2-) ⇌ acetyl-CoA(4-) + alpha-D-glucosamine 1-phosphate(1-)  (intracellular)
   Genes: YPD8_3632
   KEGG R05332

26. GDP-mannose 4,6-hydro-lyase (GDP-4-dehydro-6-deoxy-D-mannose-forming), EC 4.2.1.47
   H2O + GDP-4-dehydro-6-deoxy-alpha-D-mannose(2-) ⇌ GDP-alpha-D-mannose  (intracellular)
   Genes: YPD8_2713
   KEGG R00888

27. GTP:alpha-D-mannose-1-phosphate guanylyltransferase, EC 2.7.7.13
   H(+) + GTP + alpha-D-mannose 1-phosphate(2-) ⇌ diphosphate(3-) + GDP-alpha-D-mannose  (intracellular)
   Genes: YPD8_2711
   KEGG R00885

28. GDP:D-mannose-1-phosphate guanylyltransferase, EC 2.7.7.22
   H(+) + GDP-alpha-D-mannose + phosphate ⇌ H(+) + GDP(2-) + alpha-D-mannose 1-phosphate(2-)  (intracellular)
   Genes: YPD8_2711
   KEGG R00883

29. UTP:alpha-D-glucose-1-phosphate uridylyltransferase, EC 2.7.7.9
   H(+) + diphosphate(3-) + UDP-D-glucose(2-) ⇌ H(+) + UTP (3-) + alpha-D-glucose 1-phosphate(2-)  (intracellular)
   Genes: YPD8_1576 or YPD8_1577
   KEGG R00289

30. alpha-D-Glucose 1-phosphate 1,6-phosphomutase, EC 5.4.2.10, 5.4.2.2, 5.4.2.5, 5.4.2.6, 5.4.2.8
   alpha-D-glucose 6-phosphate(2-) ⇌ alpha-D-glucose 1-phosphate(2-)  (intracellular)
   Genes: YPD8_2347
   KEGG R00959

31. UDP-glucose:alpha-D-galactose-1-phosphate uridylyltransferase, EC 2.7.7.12
   alpha-D-galactose 1-phosphate(2-) + UDP-D-glucose(2-) ⇌ alpha-D-glucose 1-phosphate(2-) + UDP-alpha-D-galactose  (intracellular)
   Genes: YPD8_1137
   KEGG R00955

32. CTP:alpha-D-glucose-1-phosphate cytidylyltransferase, EC 2.7.7.33
   H(+) + diphosphate(3-) + CDP-D-glucose(2-) ⇌ H(+) + CTP(3-) + alpha-D-glucose 1-phosphate(2-)  (intracellular)
   Genes: YPD8_2723
   KEGG R00956

33. ATP:alpha-D-glucose-1-phosphate adenylyltransferase, EC 2.7.7.27
   H(+) + ATP + alpha-D-glucose 1-phosphate(2-) ⇌ diphosphate(3-) + ADP-D-glucose  (intracellular)
   Genes: YPD8_3470
   KEGG R00948

34. UTP:N-acetyl-alpha-D-glucosamine-1-phosphate uridylyltransferase, EC 2.7.7.23
   H(+) + diphosphate(3-) + UDP-N-acetyl-alpha-D-glucosamine(2-) ⇌ H(+) + UTP (3-) + N-acetyl-alpha-D-glucosamine 1-phosphate(2-)  (intracellular)
   Genes: YPD8_3632
   KEGG R00416

35. UTP:alpha-D-galactose-1-phosphate uridylyltransferase, EC 2.7.7.10
   H(+) + diphosphate(3-) + UDP-alpha-D-galactose ⇌ H(+) + UTP (3-) + alpha-D-galactose 1-phosphate(2-)  (intracellular)
   Genes: YPD8_1137
   KEGG R00502

36. ATP:D-galactose 1-phosphotransferase, EC 2.7.1.6
   H(+) + alpha-D-galactose 1-phosphate(2-) + ADP ⇌ ATP + D-galactopyranose  (intracellular)
   Genes: YPD8_1138
   KEGG R01092

37. UDP-glucose 4-epimerase, EC 5.1.3.2
   UDP-D-glucose(2-) ⇌ UDP-alpha-D-galactose  (intracellular)
   Genes: YPD8_1136
   KEGG R00291

38. UDP-N-acetyl-D-glucosamine 2-epimerase, EC 3.2.1.-, 3.2.1.183, 5.1.3.14
   H2O + UDP-N-acetyl-alpha-D-glucosamine(2-) ⇌ H(+) + UDP + N-acetyl-alpha-D-mannosamine  (intracellular)
   Genes: YPD8_3410
   KEGG R00414

39. ATP:N-acyl-D-mannosamine 6-phosphotransferase, EC 2.7.1.59, 2.7.1.60
   H(+) + N-acetyl-D-mannosamine-6-phosphate + ADP ⇌ ATP + N-acetyl-alpha-D-mannosamine  (intracellular)
   Genes: YPD8_2640
   KEGG R02705

40. D-Mannitol:NAD+ 2-oxidoreductase, EC 4.1.3.3
   pyruvate + N-acetyl-alpha-D-mannosamine ⇌ N-acetylneuraminate  (intracellular)
   Genes: YPD8_2644
   KEGG R01811

41. R07660, EC 2.1.2.13
   H(+) + UDP-4-deoxy-4-formamido-beta-L-arabinose + (6S)-5,6,7,8-tetrahydrofolate ⇌ UDP-4-amino-4-deoxy-beta-L-arabinose + 10-formyltetrahydrofolate(2-)  (intracellular)
   Genes: YPD8_1513
   KEGG R07660

42. UDP-4-deoxy-4-formamido-L-arabinose:undecaprenyl-phosphate 4-deoxy-4-formamido-L-arabinosyltransferase, EC 2.4.2.-, 2.7.8.30, 2.7.8.-
   UDP-4-deoxy-4-formamido-beta-L-arabinose + ditrans,octacis-undecaprenyl phosphate ⇌ 4-deoxy-4-formamido-alpha-L-arabinopyranosyl di-trans,octa-cis-undecaprenyl phosphate + UDP  (intracellular)
   Genes: YPD8_1514
   KEGG R07661

43. UDP-N-acetyl-D-glucosamine 2-epimerase, EC 5.1.3.14
   UDP-N-acetyl-alpha-D-glucosamine(2-) ⇌ UDP-N-acetyl-alpha-D-mannosamine  (intracellular)
   Genes: YPD8_3410
   KEGG R00420

44. Phosphoenolpyruvate:UDP-N-acetyl-D-glucosamine 1-carboxyvinyl-transferase, EC 2.5.1.7
   UDP-N-acetyl-alpha-D-glucosamine(2-) + phosphoenolpyruvate ⇌ UDP-N-acetyl-3-O-(1-carboxylatovinyl)-alpha-D-glucosamine + phosphate  (intracellular)
   Genes: YPD8_3138
   KEGG R00660

45. N-Acetyl-D-glucosamine 6-phosphate 2-epimerase, EC 5.1.3.9
   N-acetyl-D-glucosamine 6-phosphate ⇌ N-acetyl-D-mannosamine-6-phosphate  (intracellular)
   Genes: YPD8_2643
   KEGG R02087

46. N-acetylmuramate 6-phosphate hydro-lyase (N-acetyl-D-glucosamine 6-phosphate forming), EC 4.2.1.126
   (R)-lactate + N-acetyl-D-glucosamine 6-phosphate ⇌ N-acetyl-beta-muramate 6-phosphate + H2O  (intracellular)
   Genes: YPD8_2387
   KEGG R08555

47. CDPglucose 4,6-hydro-lyase, EC 4.2.1.45
   CDP-4-dehydro-6-deoxy-D-glucose(2-) + H2O ⇌ CDP-D-glucose(2-)  (intracellular)
   Genes: YPD8_2722
   KEGG R02426

48. ATP:alpha-D-glucose 6-phosphotransferase, EC 2.7.1.1, 2.7.1.2
   H(+) + alpha-D-glucose 6-phosphate(2-) + ADP ⇌ ATP + alpha-D-glucose  (intracellular)
   Genes: YPD8_2603
   KEGG R01786

49. Polyphosphate:D-glucose 6-phosphotransferase, EC 2.7.1.63
   an oligophosphate + alpha-D-glucose ⇌ an oligophosphate + alpha-D-glucose 6-phosphate(2-)  (intracellular)
   Genes: YPD8_2603
   KEGG R02189